One subsystem of AGORA2 Blautia nov ERR2221410, a genome-scale metabolic model of Blautia nov ERR2221410, version 2.01: 8 reactions and 12 genes.

reaction | equation | compartment | EC | gene rule | PMID
4-amino-5-hydroxymethyl-2-methylpyrimidine synthetase | 5-amino-1-(5-phospho-D-ribosyl)imidazole + H2O -> 4-Amino-5-hydroxymethyl-2-methylpyrimidine + glycolaldehyde + 0.5 O2 + phosphate | cytosol | - | ERR2221410.contigs.RAST.CDS.1601 | -
hydroxymethylpyrimidine kinase (ATP) | 4-Amino-5-hydroxymethyl-2-methylpyrimidine + ATP -> 4-Amino-2-methyl-5-phosphomethylpyrimidine + ADP + H+ | cytosol | 2.7.1.49 | ERR2221410.contigs.RAST.CDS.1600 | -
phosphomethylpyrimidine kinase | 4-Amino-2-methyl-5-phosphomethylpyrimidine + ATP -> 2-Methyl-4-amino-5-hydroxymethylpyrimidine diphosphate + ADP | cytosol | 2.7.4.7 | ERR2221410.contigs.RAST.CDS.1600 | -
thiamine-phosphate diphosphorylase | 2-Methyl-4-amino-5-hydroxymethylpyrimidine diphosphate + 4-Methyl-5-(2-phosphoethyl)-thiazole + H+ -> Diphosphate + Thiamin monophosphate | cytosol | 2.5.1.3 | ERR2221410.contigs.RAST.CDS.1599 | -
thiamine-phosphate kinase | ATP + Thiamin monophosphate -> ADP + Thiamine diphosphate | cytosol | 2.7.4.16 | ERR2221410.contigs.RAST.CDS.2041 | -
4-amino-2-methyl-5-phosphomethylpyrimidine synthetase | 5-amino-1-(5-phospho-D-ribosyl)imidazole + H2O + NAD+ -> 4-Amino-2-methyl-5-phosphomethylpyrimidine + 2 Formate + 3 H+ + NADH | cytosol | - | - | -
thiazole phosphate synthesis | ATP + L-cysteine + 1-deoxy-D-xylulose 5-phosphate + L-tyrosine -> 4-Hydroxy-benzyl alcohol + 4-Methyl-5-(2-phosphoethyl)-thiazole + L-alanine + AMP + CO2 + H2O + H+ + Diphosphate | cytosol | - | unknown gene and ERR2221410.contigs.RAST.CDS.1595 and ERR2221410.contigs.RAST.CDS.1596 and (ERR2221410.contigs.RAST.CDS.2063 or ERR2221410.contigs.RAST.CDS.3277 or ERR2221410.contigs.RAST.CDS.3269 or ERR2221410.contigs.RAST.CDS.3223) and ERR2221410.contigs.RAST.CDS.1594 and unknown gene | -
Thiamin Pyrophosphokinase (Ec 2.7.6.2) | ATP + Thiamin -> AMP + H+ + Thiamine diphosphate | cytosol | 2.7.6.2 | ERR2221410.contigs.RAST.CDS.1056 | -

Subsystem: Thiamine metabolism